One subsystem of Lactobacillus reuteri 100-23 (Tjmoutinho/Lactobacillus), a genome-scale metabolic model of Limosilactobacillus reuteri subsp. rodentium: 4 reactions and 2 genes.
The model file names no subsystems; reactions are grouped by the subsystem or pathway that their identifiers have in BiGG, VMH, KEGG or MetaCyc, so a group may be only a fragment of its pathway.

reaction | equation | compartment | EC | gene rule | PMID
rxn07875 | H2O + NAD + Geranial ⇌ NADH + 2 H+ + Geranic acid | cytosol | 1.2.1.-, 1.2.1.86 | 349123_._13_._peg_._680 | -
rxn07876 | H2O + NAD + (R)-(+)-Citronellal ⇌ NADH + 2 H+ + Citronellate | cytosol | 1.2.1.- | 349123_._13_._peg_._680 | -
rxn07885 | H2O + NAD + (S)-(-)-Citronellal ⇌ NADH + 2 H+ + Citronellate | cytosol | 1.2.1.- | 349123_._13_._peg_._680 | -
3-hydroxy-5-methylhex-4-enoyl-CoA:NAD+ oxidoreductase | NAD + 3-Hydroxy-5-methylhex-4-enoyl-CoA ⇌ NADH + H+ + 5-Methyl-3-oxo-4-hexenoyl-CoA | cytosol | 1.1.1.35 | 349123_._13_._peg_._1979 | -

Subsystem: Geraniol degradation